One subsystem of W290_S156.asm1 (Gibbons-Lab/2023_cdiff_venturelli), a genome-scale metabolic model of an organism or community that the file does not name: 4 reactions and 4 genes.
The model file names no subsystems; reactions are grouped by the subsystem or pathway that their identifiers have in BiGG, VMH, KEGG or MetaCyc, so a group may be only a fragment of its pathway.

1. GDOCBIK
   Adenosyl cobinamide + GTP ⇌ Adenosyl cobinamide phosphate + GDP + H+  (cytosol)
   Genes: W290_S156_k141_75_21

2. P9DH
   Menaquinone 8 + Protoporphyrinogen IX → 4 H+ + Menaquinol 8 + Protoporphyrin  (cytosol)
   Genes: W290_S156_k141_141_41

3. SAMU3
   S-Adenosyl-L-methionine + 7 H+ + Uroporphyrinogen III → S-Adenosyl-L-homocysteine + Precorrin-1  (cytosol)
   Genes: W290_S156_k141_75_1 or W290_S156_k141_75_3

4. ALMPC
   S-Adenosyl-L-methionine + Precorrin-1 → S-Adenosyl-L-homocysteine + Dihydrosirohydrochlorin + 8 H+  (cytosol)
   Genes: W290_S156_k141_75_3

Subsystem: Vitamin B12 and protoheme metabolism